Vitamin B12 metabolism in Bacillus subtilis subsp spizizenii DV1 B 1
Subsystem of AGORA2 Bacillus subtilis subsp spizizenii DV1 B 1, a genome-scale metabolic model of Bacillus subtilis subsp spizizenii DV1 B 1, version 2.01. It holds 13 reactions and 8 genes.

1. adenosylcobinamide amidohydrolase, EC 3.5.1.90
   adenosyl-cobyric acid + 1-Aminopropan-2-ol <-> Adenosyl cobinamide + H2O  (cytosol)
   Genes: GYQ_RS0116870

2. Adenosyl cobinamide kinase, EC 2.7.1.156
   Adenosyl cobinamide + ATP -> Adenosyl cobinamide phosphate + ADP + H+  (cytosol)

3. Adenosyl cobinamide phosphate guanyltransferase, EC 2.7.1.156
   Adenosyl cobinamide phosphate + GTP + H+ -> Adenosine-GDP-cobinamide + Diphosphate  (cytosol)

4. Adenosylcobalamin 5-phosphate synthase, EC 3.1.3.73
   Adenosine-GDP-cobinamide + N1-(alpha-D-ribosyl)-5,6-dimethylbenzimidazole -> Adenosylcobalamin + GMP + H+  (cytosol)

5. cob(I)alamin adenosyltransferase, EC 2.5.1.17
   ATP + Cob(I)alamin + H+ <-> Adenosylcobalamin + triphosphate(5-)  (cytosol)

6. Cobinamide adenyltransferase, EC 2.5.1.17
   ATP + Cobinamide + H+ <-> Adenosyl cobinamide + triphosphate(5-)  (cytosol)

7. Oxygen Independent coproporphyrinogen-III oxidase, EC 1.3.99.22
   2 S-Adenosyl-L-methionine + Coproporphyrinogen III -> 2 CO2 + 2 5-Deoxyadenosine + 2 L-methionine + Protoporphyrinogen IX  (cytosol)
   Genes: GYQ_RS0105495

8. cob(I)yrinic acid a,c-diamide adenosyltransferase, EC 2.5.1.17
   ATP + Cob(I)yrinate a,c diamide + H+ -> Adenosyl cobyrinate diamide + triphosphate(5-)  (cytosol)
   Genes: 1051503.3.3313_30.peg

9. alpha-ribazole 5-phosphate phosphatase, EC 3.1.3.-
   N1-(5-Phospho-alpha-D-ribosyl)-5,6-dimethylbenzimidazole + H2O -> phosphate + N1-(alpha-D-ribosyl)-5,6-dimethylbenzimidazole  (cytosol)

10. S adenosyl L methionine uroporphyrinogen III C methyltransferase
   S-Adenosyl-L-methionine + Uroporphyrinogen III <-> S-Adenosyl-L-homocysteine + H+ + Precorrin 1  (cytosol)
   Genes: GYQ_RS0102085 or GYQ_RS0108715

11. S adenosyl L methionine precorrin 1 C methyltransferase
   S-Adenosyl-L-methionine + Precorrin 1 <-> S-Adenosyl-L-homocysteine + dihydrosirohydrochlorin  (cytosol)
   Genes: GYQ_RS0108715 or GYQ_RS0102085

12. sirohydrochlorin dehydrogenase (NAD), EC 1.3.1.76, 2.1.1.107
   dihydrosirohydrochlorin + NAD+ -> H+ + NADH + sirohydrochlorin  (cytosol)
   Genes: 1051503.3.1708_2.peg or 1051503.3.1710_1.peg or 1051503.3.388_2.peg

13. sirohydrochlorin ferrochelatase, EC 2.1.1.107, 1.3.1.76, 4.99.1.4
   Fe2+ + sirohydrochlorin -> 3 H+ + Siroheme  (cytosol)